One subsystem of Lactobacillus rhamnosus strain Lrh30 (Tjmoutinho/Lactobacillus), a genome-scale metabolic model of Lacticaseibacillus rhamnosus: 12 reactions and 13 genes.
The model file names no subsystems; reactions are grouped by the subsystem or pathway that their identifiers have in BiGG, VMH, KEGG or MetaCyc, so a group may be only a fragment of its pathway.

1. Succinate-semialdehyde:NADP+ oxidoreductase, EC 1.2.1.16, 1.2.1.79
   H2O + NADP + 4-Oxobutanoate -> NADPH + Succinate + 2 H+  (cytosol)
   Genes: 47715_._156_._peg_._377

2. N-Acetyl-L-aspartate amidohydrolase, EC 3.5.1.15
   H2O + N-Acetyl-L-aspartate <-> Acetate + L-Aspartate  (cytosol)
   Genes: 47715_._156_._peg_._299

3. L-Aspartate:2-oxoglutarate aminotransferase, EC 2.6.1.1
   2-Oxoglutarate + L-Aspartate <-> L-Glutamate + Oxaloacetate  (cytosol)
   Genes: 47715_._156_._peg_._527 or 47715_._156_._peg_._840

4. L-Glutamate:ammonia ligase (ADP-forming), EC 6.3.1.2
   ATP + NH3 + L-Glutamate -> ADP + Phosphate + L-Glutamine + H+  (cytosol)
   Genes: 47715_._156_._peg_._2214

5. L-Glutamate:NADP+ oxidoreductase (transaminating), EC 1.4.1.13
   NADP + 2 L-Glutamate <-> NADPH + 2-Oxoglutarate + L-Glutamine + H+  (cytosol)
   Genes: 47715_._156_._peg_._2746 and 47715_._156_._peg_._2747

6. L-Glutamate:NADP+ oxidoreductase (deaminating), EC 1.4.1.3, 1.4.1.4
   H2O + NADP + L-Glutamate <-> NADPH + NH3 + 2-Oxoglutarate + H+  (cytosol)
   Genes: 47715_._156_._peg_._935

7. L-Citrulline:L-aspartate ligase (AMP-forming), EC 6.3.4.5
   ATP + L-Aspartate + Citrulline <-> PPi + AMP + 2 H+ + L-Argininosuccinate  (cytosol)
   Genes: 47715_._156_._peg_._243

8. 2-(Nomega-L-arginino)succinate arginine-lyase (fumarate-forming), EC 4.3.2.1
   L-Argininosuccinate <-> L-Arginine + Fumarate  (cytosol)
   Genes: 47715_._156_._peg_._242

9. L-Aspartate ammonia-lyase, EC 3.5.1.38, 4.3.1.1
   L-Aspartate <-> NH3 + Fumarate  (cytosol)
   Genes: 47715_._156_._peg_._1133

10. Succinate-semialdehyde:NAD+ oxidoreductase, EC 1.2.1.16, 1.2.1.24
   H2O + NAD + 4-Oxobutanoate -> NADH + Succinate + 2 H+  (cytosol)
   Genes: 47715_._156_._peg_._377

11. Carbon-dioxide:ammonia ligase (ADP-forming,carbamate-phosphorylating), EC 6.3.4.16, 6.3.4.16-
   H2O + 2 ATP + CO2 + NH3 <-> 2 ADP + Phosphate + 3 H+ + Carbamoylphosphate  (cytosol)
   Genes: 47715_._156_._peg_._3053

12. L-Asparagine amidohydrolase, EC 3.5.1.1, 3.5.1.38
   H2O + L-Asparagine -> NH3 + L-Aspartate  (cytosol)
   Genes: 47715_._156_._peg_._1015

Subsystem: Alanine, aspartate and glutamate metabolism